Nicotinate and nicotinamide metabolism in Niabella soli DSM 19437
Subsystem of KBase model GCF_000243115.2, a genome-scale metabolic model of Niabella soli DSM 19437. It holds 12 reactions and 11 genes.
The model file names no subsystems; reactions are grouped by the subsystem or pathway that their identifiers have in BiGG, VMH, KEGG or MetaCyc, so a group may be only a fragment of its pathway.

- Phosphate + N-Ribosylnicotinamide <=> H+ + Nicotinamide + Ribose 1-phosphate in the cytosol. N-Ribosylnicotinamide:orthophosphate ribosyltransferase (EC 2.4.2.1), encoded by NIASO_RS06800 and NIASO_RS00200. KEGG R02294.
- H2O + Nicotinamide => NH3 + Niacin in the cytosol. Nicotinamide amidohydrolase (EC 3.5.1.19, 3.5.1.4), encoded by NIASO_RS10595. KEGG R01268.
- Phosphate + Nicotinate D-ribonucleoside <=> H+ + Niacin + Ribose 1-phosphate in the cytosol. Nicotinate D-ribonucleoside:orthophosphate ribosyltransferase (EC 2.4.2.1), encoded by NIASO_RS06800 and NIASO_RS00200. KEGG R02295.
- PPi + Nicotinate ribonucleotide <=> PRPP + Niacin in the cytosol. Nicotinate D-ribonucleotide:diphosphate phosphoribosyltransferase (EC 2.4.2.11), encoded by NIASO_RS01100. KEGG R01724.
- H+ + PRPP + Quinolinate => CO2 + PPi + Nicotinate ribonucleotide in the cytosol. Nicotinate-nucleotide:pyrophosphate phosphoribosyltransferase (carboxylating) (EC 2.4.2.19), encoded by NIASO_RS17955. KEGG R03348.
- ATP + Nicotinate ribonucleotide <=> PPi + Deamido-NAD in the cytosol. ATP:nicotinamide-nucleotide adenylyltransferase (EC 2.7.7.1, 2.7.7.18), encoded by NIASO_RS14335. KEGG R03005.
- H2O + ATP + L-Glutamine + Deamido-NAD => NAD + PPi + AMP + L-Glutamate + 2 H+ in the cytosol. Deamido-NAD+:L-glutamine amido-ligase (AMP-forming) (EC 6.3.5.1), encoded by NIASO_RS06735. KEGG R00257.
- ATP + NH3 + Deamido-NAD => NAD + PPi + AMP + 2 H+ in the cytosol. deamido-NAD+:ammonia ligase (AMP-forming) (EC 6.3.1.5, 6.3.5.1), encoded by NIASO_RS06735. KEGG R00189.
- ATP + N-Ribosylnicotinamide <=> ADP + H+ + Nicotinamide ribonucleotide in the cytosol. ATP:N-ribosylnicotinamide 5'-phosphotransferase (EC 2.7.1.22), encoded by NIASO_RS13375. KEGG R02324.
- ATP + NAD <=> NADP + ADP + H+ in the cytosol. ATP:NAD+ 2'-phosphotransferase (EC 2.7.1.23), encoded by NIASO_RS12740. KEGG R00104.
- O2 + L-Aspartate => H2O2 + H+ + Iminoaspartate in the cytosol. L-aspartate:oxygen oxidoreductase (EC 1.4.3.16), encoded by NIASO_RS12395. KEGG R00481.
- Glycerone-phosphate + Iminoaspartate => 2 H2O + Phosphate + Quinolinate in the cytosol. glycerone phosphate:iminosuccinate alkyltransferase (cyclizing) (EC 2.5.1.72), encoded by NIASO_RS14350. KEGG R04292.